Reactions with no subsystem in an organism or community that the file does not name (part 3 of 3)
Subsystem of FNEB6-bin-4_model_KBase_model (celawson87/reverseEcology), a genome-scale metabolic model of an organism or community that the file does not name. It holds 317 reactions and 280 genes.

reaction | equation | compartment | EC | gene rule | PMID
rxn05734_c0: aldehyde dehydrogenase (glyoxylate, NAD) | H2O + NAD + Glyoxalate <=> NADH + 2 H+ + Oxalate | cytosol_0 | - | FNEB6-bin-4.genome.CDS.3857 or FNEB6-bin-4.genome.CDS.4089 or FNEB6-bin-4.genome.CDS.4566 or FNEB6-bin-4.genome.CDS.4132 or FNEB6-bin-4.genome.CDS.4571 or FNEB6-bin-4.genome.CDS.4131 or FNEB6-bin-4.genome.CDS.4559 or FNEB6-bin-4.genome.CDS.4659 | -
rxn05463_c0: Octodecanoyl-ACP:NADP+ oxidoreductase (A-specific) | NADPH + H+ + trans-Octodec-2-enoyl-ACP => NADP + Octodecanoyl-ACP | cytosol_0 | 1.3.1.0 | FNEB6-bin-4.genome.CDS.3879 | -
rxn08085_c0: 1-tetradec-7-enoyl-sn-glycerol 3-phosphate O-acyltransferase (n-C14:1) | H+ + Tetradecenoyl-ACP + 1-tetradec-7-enoyl-sn-glycerol 3-phosphate => ACP + 1,2-ditetradec-7-enoyl-sn-glycerol 3-phosphate | cytosol_0 | 2.3.1.51 | FNEB6-bin-4.genome.CDS.5115 or FNEB6-bin-4.genome.CDS.5126 or FNEB6-bin-4.genome.CDS.4485 | -
rxn08308_c0: CDP-diacylglycerol synthetase (n-C14:1) | CTP + 1,2-ditetradec-7-enoyl-sn-glycerol 3-phosphate <=> PPi + H+ + CDP-1,2-ditetradec-7-enoylglycerol | cytosol_0 | 2.7.7.41 | FNEB6-bin-4.genome.CDS.4618 | -
rxn08847_c0: Lysophospholipase L2 (2-acylglycerophosphoglycerol, n-C14:1) | H2O + 2-Acyl-sn-glycero-3-phosphoglycerol tetradec-7-enoyl => H+ + Glycerophosphoglycerol + tetradecenoate | cytosol_0 | 3.1.1.5 | FNEB6-bin-4.genome.CDS.2760 | -
rxn05412_c0: 4-methyl-trans-pent-2-enoyl-ACP:NADP+ oxidoreductase (A-specific) | NADPH + H+ + 4-methyl-trans-pent-2-enoyl-ACP => NADP + 4-methyl-pentanoyl-ACP | cytosol_0 | 1.3.1.0 | FNEB6-bin-4.genome.CDS.3879 | -
rxn05413_c0: 4-methyl-pentanoyl-ACP:malonyl-[acyl-carrier-protein] C-acyltransferase (decarboxylating) | Malonyl-acyl-carrierprotein- + 4-methyl-pentanoyl-ACP => CO2 + ACP + 6-methyl-3-oxo-heptanoyl-ACP | cytosol_0 | 2.3.1.0 | (FNEB6-bin-4.genome.CDS.4084) and (FNEB6-bin-4.genome.CDS.4882 or FNEB6-bin-4.genome.CDS.4082) | -
rxn05414_c0: 6-methyl-3-oxo-heptanoyl-ACP:NADP+ oxidoreductase | NADPH + H+ + 6-methyl-3-oxo-heptanoyl-ACP <=> NADP + 6-methyl-3-hydroxy-heptanoyl-ACP | cytosol_0 | 1.1.1.0 | FNEB6-bin-4.genome.CDS.4521 or FNEB6-bin-4.genome.CDS.2699 or FNEB6-bin-4.genome.CDS.4639 or FNEB6-bin-4.genome.CDS.2744 or FNEB6-bin-4.genome.CDS.2798 or FNEB6-bin-4.genome.CDS.3331 or FNEB6-bin-4.genome.CDS.4557 or FNEB6-bin-4.genome.CDS.3859 or FNEB6-bin-4.genome.CDS.2696 or FNEB6-bin-4.genome.CDS.3780 or FNEB6-bin-4.genome.CDS.5202 or FNEB6-bin-4.genome.CDS.2974 or FNEB6-bin-4.genome.CDS.2793 or FNEB6-bin-4.genome.CDS.3523 | -
rxn05428_c0: 12-methyl-trans-tridec-2-enoyl-ACP:NADP+ oxidoreductase (A-specific) | NADPH + H+ + 12-methyl-trans-tridec-2-enoyl-ACP => NADP + 12-methyl-tridecanoyl-ACP | cytosol_0 | 1.3.1.0 | FNEB6-bin-4.genome.CDS.3879 | -
rxn05429_c0: 12-methyl-tridecanoyl-ACP:malonyl-[acyl-carrier-protein] C-acyltransferase (decarboxylating) | Malonyl-acyl-carrierprotein- + 12-methyl-tridecanoyl-ACP => CO2 + ACP + 14-methyl-3-oxo-pentadecanoyl-ACP | cytosol_0 | 2.3.1.0 | (FNEB6-bin-4.genome.CDS.4084) and (FNEB6-bin-4.genome.CDS.4882 or FNEB6-bin-4.genome.CDS.4082) | -
rxn05430_c0: 14-methyl-3-oxo-pentadecanoyl-ACP:NADP+ oxidoreductase | NADPH + H+ + 14-methyl-3-oxo-pentadecanoyl-ACP <=> NADP + 14-methyl-3-hydroxy-pentadecanoyl-ACP | cytosol_0 | 1.1.1.0 | FNEB6-bin-4.genome.CDS.3523 or FNEB6-bin-4.genome.CDS.2793 or FNEB6-bin-4.genome.CDS.2974 or FNEB6-bin-4.genome.CDS.3780 or FNEB6-bin-4.genome.CDS.5202 or FNEB6-bin-4.genome.CDS.3859 or FNEB6-bin-4.genome.CDS.2696 or FNEB6-bin-4.genome.CDS.4557 or FNEB6-bin-4.genome.CDS.3331 or FNEB6-bin-4.genome.CDS.2744 or FNEB6-bin-4.genome.CDS.2798 or FNEB6-bin-4.genome.CDS.4639 or FNEB6-bin-4.genome.CDS.2699 or FNEB6-bin-4.genome.CDS.4521 | -
rxn05387_c0: 5-methyl-trans-hex-2-enoyl-ACP:NADP+ oxidoreductase (A-specific) | NADPH + H+ + 5-methyl-trans-hex-2-enoyl-ACP => NADP + 5-methyl-hexanoyl-ACP | cytosol_0 | 1.3.1.0 | FNEB6-bin-4.genome.CDS.3879 | -
rxn05388_c0: 5-methyl-hexanoyl-ACP:malonyl-[acyl-carrier-protein] C-acyltransferase (decarboxylating) | Malonyl-acyl-carrierprotein- + 5-methyl-hexanoyl-ACP => CO2 + ACP + 7-methyl-3-oxo-octanoyl-ACP | cytosol_0 | 2.3.1.0 | (FNEB6-bin-4.genome.CDS.4084) and (FNEB6-bin-4.genome.CDS.4882 or FNEB6-bin-4.genome.CDS.4082) | -
rxn05389_c0: 7-methyl-3-oxo-octanoyl-ACP:NADP+ oxidoreductase | NADPH + H+ + 7-methyl-3-oxo-octanoyl-ACP <=> NADP + 7-methyl-3-hydroxy-octanoyl-ACP | cytosol_0 | 1.1.1.0 | FNEB6-bin-4.genome.CDS.3859 or FNEB6-bin-4.genome.CDS.2696 or FNEB6-bin-4.genome.CDS.5202 or FNEB6-bin-4.genome.CDS.3780 or FNEB6-bin-4.genome.CDS.2974 or FNEB6-bin-4.genome.CDS.2793 or FNEB6-bin-4.genome.CDS.3523 or FNEB6-bin-4.genome.CDS.4521 or FNEB6-bin-4.genome.CDS.2699 or FNEB6-bin-4.genome.CDS.4639 or FNEB6-bin-4.genome.CDS.2744 or FNEB6-bin-4.genome.CDS.2798 or FNEB6-bin-4.genome.CDS.3331 or FNEB6-bin-4.genome.CDS.4557 | -
rxn02737_c0: UDPglucosamine 4-epimerase | UDP-glucosamine <=> UDP-galactosamine | cytosol_0 | 5.1.3.16 | FNEB6-bin-4.genome.CDS.4864 or FNEB6-bin-4.genome.CDS.4904 | -
rxn07429_c0: L-lysine:oxygen 6-oxidoreductase (deaminating) | H2O + O2 + L-Lysine <=> NH3 + H2O2 + 2-Aminoadipate 6-semialdehyde | cytosol_0 | 1.4.3.20 | FNEB6-bin-4.genome.CDS.5000 | -
rxn08089_c0: 1-octadec-7-enoyl-sn-glycerol 3-phosphate O-acyltransferase (n-C18:1) | H+ + Octadecenoyl-ACP + 1-octadec-11-enoyl-sn-glycerol 3-phosphate => ACP + 1,2-dioctadec-11-enoyl-sn-glycerol 3-phosphate | cytosol_0 | 2.3.1.51 | FNEB6-bin-4.genome.CDS.5115 or FNEB6-bin-4.genome.CDS.5126 or FNEB6-bin-4.genome.CDS.4485 | -
rxn08312_c0: CDP-diacylglycerol synthetase (n-C18:1) | CTP + 1,2-dioctadec-11-enoyl-sn-glycerol 3-phosphate <=> PPi + H+ + CDP-1,2-dioctadec-11-enoylglycerol | cytosol_0 | 2.7.7.41 | FNEB6-bin-4.genome.CDS.4618 | -
rxn05378_c0: 12-methyl-trans-tetra-dec-2-enoyl-ACP:NADP+ oxidoreductase (A-specific) | NADPH + H+ + 12-methyl-trans-tetra-dec-2-enoyl-ACP => NADP + 12-methyl-tetra-decanoyl-ACP | cytosol_0 | 1.3.1.0 | FNEB6-bin-4.genome.CDS.3879 | -
rxn05379_c0: 12-methyl-tetra-decanoyl-ACP:malonyl-[acyl-carrier-protein] C-acyltransferase (decarboxylating) | Malonyl-acyl-carrierprotein- + 12-methyl-tetra-decanoyl-ACP => CO2 + ACP + 14-methyl-3-oxo-hexa-decanoyl-ACP | cytosol_0 | 2.3.1.0 | (FNEB6-bin-4.genome.CDS.4084) and (FNEB6-bin-4.genome.CDS.4082 or FNEB6-bin-4.genome.CDS.4882) | -
rxn05380_c0: 14-methyl-3-oxo-hexa-decanoyl-ACP:NADP+ oxidoreductase | NADPH + H+ + 14-methyl-3-oxo-hexa-decanoyl-ACP <=> NADP + 14-methyl-3-hydroxy-hexa-decanoyl-ACP | cytosol_0 | 1.1.1.0 | FNEB6-bin-4.genome.CDS.3859 or FNEB6-bin-4.genome.CDS.2696 or FNEB6-bin-4.genome.CDS.2974 or FNEB6-bin-4.genome.CDS.3780 or FNEB6-bin-4.genome.CDS.5202 or FNEB6-bin-4.genome.CDS.3523 or FNEB6-bin-4.genome.CDS.2793 or FNEB6-bin-4.genome.CDS.2699 or FNEB6-bin-4.genome.CDS.4521 or FNEB6-bin-4.genome.CDS.4639 or FNEB6-bin-4.genome.CDS.3331 or FNEB6-bin-4.genome.CDS.2798 or FNEB6-bin-4.genome.CDS.2744 or FNEB6-bin-4.genome.CDS.4557 | -
rxn02187_c0: 2-Acetolactate methylmutase | ALCTT <=> 2-Oxo-3-hydroxyisovalerate | cytosol_0 | 5.4.99.3 | FNEB6-bin-4.genome.CDS.4798 | -
rxn01754_c0: ATP:erythritol 4-phosphotransferase | ATP + Phycite <=> ADP + D-Erythritol 4-phosphate | cytosol_0 | 2.7.1.27 | FNEB6-bin-4.genome.CDS.2742 or FNEB6-bin-4.genome.CDS.4954 | -
rxn05460_c0: 3-Oxooctodecanoyl-ACP:malonyl-[acyl-carrier-protein] C-acyltransferase (decarboxylating) | hexadecanoyl-acp + Malonyl-acyl-carrierprotein- => CO2 + ACP + 3-Oxooctodecanoyl-ACP | cytosol_0 | 2.3.1.0 | (FNEB6-bin-4.genome.CDS.4084) and (FNEB6-bin-4.genome.CDS.4882 or FNEB6-bin-4.genome.CDS.4082) | -
rxn05461_c0: 3-Hydroxyoctodecanoyl-ACP:NADP+ oxidoreductase | NADPH + H+ + 3-Oxooctodecanoyl-ACP <=> NADP + 3-Hydroxyoctodecanoyl-ACP | cytosol_0 | 1.1.1.0 | FNEB6-bin-4.genome.CDS.2699 or FNEB6-bin-4.genome.CDS.4521 or FNEB6-bin-4.genome.CDS.4639 or FNEB6-bin-4.genome.CDS.3331 or FNEB6-bin-4.genome.CDS.2798 or FNEB6-bin-4.genome.CDS.2744 or FNEB6-bin-4.genome.CDS.4557 or FNEB6-bin-4.genome.CDS.3859 or FNEB6-bin-4.genome.CDS.2696 or FNEB6-bin-4.genome.CDS.2974 or FNEB6-bin-4.genome.CDS.5202 or FNEB6-bin-4.genome.CDS.3780 or FNEB6-bin-4.genome.CDS.2793 or FNEB6-bin-4.genome.CDS.3523 | -
rxn10313_c0: isopentadecanoyl-lipoteichoic acid synthesis (n=24), linked, N-acetylglucosamine substituted | 24 UDP-N-acetylglucosamine + Isopentadecanoyllipoteichoic acid (n=24), linked, unsubstituted <=> 24 UDP + Isopentadecanoyllipoteichoic acid (n=24), linked, N-acetyl-D-glucosamine | cytosol_0 | 2.7.8.- | FNEB6-bin-4.genome.CDS.4193 | -
rxn04132_c0: rxn04132 | H2O + 5-Hydroxyisourate => CO2 + H+ + (R)-Allantoin | cytosol_0 | - | unknown gene | -
rxn08840_c0: Lysophospholipase L2 (2-acylglycerophosphoethanolamine, n-C14:1) | H2O + 2-Acyl-sn-glycero-3-phosphoethanolamine tetradec-7-enoyl => H+ + Glycerophosphoethanolamine + tetradecenoate | cytosol_0 | 3.1.1.5 | FNEB6-bin-4.genome.CDS.2760 | -
rxn06577_c0: NAD+:peptide-diphthamide N-(ADP-D-ribosyl)transferase | NAD + Diphthamide <=> H+ + Nicotinamide + EF-2 N-(ADP-D-ribosyl)diphthamide | cytosol_0 | 2.4.2.36 | FNEB6-bin-4.genome.CDS.4935 | -
rxn04032_c0: cyclic-imide amidohydrolase (decyclicizing) | H2O + Maleimide <=> H+ + Maleamate | cytosol_0 | 3.5.2.16 | FNEB6-bin-4.genome.CDS.4457 | -
rxn06197_c0: ATP:protein-L-histidine N(pi)-phosphotransferase | ATP + Protein histidine <=> ADP + H+ + Protein N-pros-phosphohistidine | cytosol_0 | 2.7.13.1 | FNEB6-bin-4.genome.CDS.4977 | -
rxn05362_c0: 4-methyl-trans-hex-2-enoyl-ACP:NADP+ oxidoreductase (A-specific) | NADPH + H+ + 4-methyl-trans-hex-2-enoyl-ACP => NADP + 4-methyl-hexanoyl-ACP | cytosol_0 | 1.3.1.0 | FNEB6-bin-4.genome.CDS.3879 | -
rxn05363_c0: 4-methyl-hexanoyl-ACP:malonyl-[acyl-carrier-protein] C-acyltransferase (decarboxylating) | Malonyl-acyl-carrierprotein- + 4-methyl-hexanoyl-ACP => CO2 + ACP + 6-methyl-3-oxo-octanoyl-ACP | cytosol_0 | 2.3.1.0 | (FNEB6-bin-4.genome.CDS.4084) and (FNEB6-bin-4.genome.CDS.4082 or FNEB6-bin-4.genome.CDS.4882) | -
rxn05364_c0: 6-methyl-3-oxo-octanoyl-ACP:NADP+ oxidoreductase | NADPH + H+ + 6-methyl-3-oxo-octanoyl-ACP <=> NADP + 6-methyl-3-hydroxy-octanoyl-ACP | cytosol_0 | 1.1.1.0 | FNEB6-bin-4.genome.CDS.2793 or FNEB6-bin-4.genome.CDS.3523 or FNEB6-bin-4.genome.CDS.2974 or FNEB6-bin-4.genome.CDS.5202 or FNEB6-bin-4.genome.CDS.3780 or FNEB6-bin-4.genome.CDS.2696 or FNEB6-bin-4.genome.CDS.3859 or FNEB6-bin-4.genome.CDS.4557 or FNEB6-bin-4.genome.CDS.3331 or FNEB6-bin-4.genome.CDS.2798 or FNEB6-bin-4.genome.CDS.2744 or FNEB6-bin-4.genome.CDS.4639 or FNEB6-bin-4.genome.CDS.2699 or FNEB6-bin-4.genome.CDS.4521 | -
rxn10310_c0: isoheptadecanoyl-lipoteichoic acid synthesis (n=24), linked, N-acetylglucosamine substituted | 24 UDP-N-acetylglucosamine + Isoheptadecanoyllipoteichoic acid (n=24), linked, unsubstituted <=> 24 UDP + Isoheptadecanoyllipoteichoic acid (n=24), linked, N-acetyl-D-glucosamine | cytosol_0 | 2.7.8.- | FNEB6-bin-4.genome.CDS.4193 | -
rxn03380_c0: L-Serine hydro-lyase (adding homocysteine) | L-Serine + Selenohomocysteine <=> H2O + Selenocystathionine | cytosol_0 | 4.2.1.22 | FNEB6-bin-4.genome.CDS.3744 | -
rxn05247_c0: FACOAL140(ISO) | ATP + CoA + fa1 => PPi + AMP + fa1coa | cytosol_0 | 6.2.1.3 | FNEB6-bin-4.genome.CDS.3645 or FNEB6-bin-4.genome.CDS.3003 or FNEB6-bin-4.genome.CDS.3659 or FNEB6-bin-4.genome.CDS.5124 | -
rxn08088_c0: 1-octadecanoyl-sn-glycerol 3-phosphate O-acyltransferase (n-C18:0) | 2 H+ + Octadecanoyl-ACP + 1-octadecanoyl-sn-glycerol 3-phosphate => ACP + 1,2-dioctadecanoyl-sn-glycerol 3-phosphate | cytosol_0 | 2.3.1.51 | FNEB6-bin-4.genome.CDS.5115 or FNEB6-bin-4.genome.CDS.5126 or FNEB6-bin-4.genome.CDS.4485 | -
rxn08087_c0: 1-hexadec-7-enoyl-sn-glycerol 3-phosphate O-acyltransferase (n-C16:1) | H+ + Hexadecenoyl-ACP + 1-hexadec-9-enoyl-sn-glycerol 3-phosphate => ACP + 1,2-dihexadec-9-enoyl-sn-glycerol 3-phosphate | cytosol_0 | 2.3.1.51 | FNEB6-bin-4.genome.CDS.4485 or FNEB6-bin-4.genome.CDS.5126 or FNEB6-bin-4.genome.CDS.5115 | -
rxn08310_c0: CDP-diacylglycerol synthetase (n-C16:1) | CTP + 1,2-dihexadec-9-enoyl-sn-glycerol 3-phosphate <=> PPi + H+ + CDP-1,2-dihexadec-9-enoylglycerol | cytosol_0 | 2.7.7.41 | FNEB6-bin-4.genome.CDS.4618 | -
rxn05370_c0: 8-methyl-trans-dec-2-enoyl-ACP:NADP+ oxidoreductase (A-specific) | NADPH + H+ + 8-methyl-trans-dec-2-enoyl-ACP => NADP + 8-methyl-decanoyl-ACP | cytosol_0 | 1.3.1.0 | FNEB6-bin-4.genome.CDS.3879 | -
rxn05371_c0: 8-methyl-decanoyl-ACP:malonyl-[acyl-carrier-protein] C-acyltransferase (decarboxylating) | Malonyl-acyl-carrierprotein- + 8-methyl-decanoyl-ACP => CO2 + ACP + 10-methyl-3-oxo-dodecanoyl-ACP | cytosol_0 | 2.3.1.0 | (FNEB6-bin-4.genome.CDS.4082 or FNEB6-bin-4.genome.CDS.4882) and (FNEB6-bin-4.genome.CDS.4084) | -
rxn05372_c0: 10-methyl-3-oxo-dodecanoyl-ACP:NADP+ oxidoreductase | NADPH + H+ + 10-methyl-3-oxo-dodecanoyl-ACP <=> NADP + 10-methyl-3-hydroxy-dodecanoyl-ACP | cytosol_0 | 1.1.1.0 | FNEB6-bin-4.genome.CDS.2696 or FNEB6-bin-4.genome.CDS.3859 or FNEB6-bin-4.genome.CDS.5202 or FNEB6-bin-4.genome.CDS.3780 or FNEB6-bin-4.genome.CDS.2974 or FNEB6-bin-4.genome.CDS.3523 or FNEB6-bin-4.genome.CDS.2793 or FNEB6-bin-4.genome.CDS.4521 or FNEB6-bin-4.genome.CDS.2699 or FNEB6-bin-4.genome.CDS.4639 or FNEB6-bin-4.genome.CDS.2798 or FNEB6-bin-4.genome.CDS.2744 or FNEB6-bin-4.genome.CDS.3331 or FNEB6-bin-4.genome.CDS.4557 | -
rxn03892_c0: PPTT | Isopentenyldiphosphate + pendp => PPi + H+ + all-trans-Hexaprenyl diphosphate | cytosol_0 | 2.5.1.-, 2.5.1.33 | FNEB6-bin-4.genome.CDS.3791 | -
rxn03891_c0: trans-hexaprenyltranstransferase | Isopentenyldiphosphate + all-trans-Hexaprenyl diphosphate => PPi + H+ + all-trans-Heptaprenyl diphosphate | cytosol_0 | 2.5.1.-, 2.5.1.30 | FNEB6-bin-4.genome.CDS.3791 | -
rxn12008_c0: rxn12008 | Isopentenyldiphosphate + all-trans-Heptaprenyl diphosphate => PPi + H+ + Farnesylfarnesylgeraniol | cytosol_0 | 2.5.1.- | FNEB6-bin-4.genome.CDS.3791 | -
rxn05028_c0: E octaprenyl diphosphate isopentenyl diphosphate octaprenyltranstransferase | Isopentenyldiphosphate + Farnesylfarnesylgeraniol => PPi + H+ + Solanesyl diphosphate | cytosol_0 | 2.5.1.-, 2.5.1.84, 2.5.1.85 | FNEB6-bin-4.genome.CDS.3791 | -
rxn05382_c0: 14-methyl-trans-hexa-dec-2-enoyl-ACP:NADP+ oxidoreductase (A-specific) | NADPH + H+ + 14-methyl-trans-hexa-dec-2-enoyl-ACP => NADP + 14-methyl-hexa-decanoyl-ACP | cytosol_0 | 1.3.1.0 | FNEB6-bin-4.genome.CDS.3879 | -
rxn06870_c0: [Protein]-L-serine epimerase | Protein serine <=> [Protein]-D-serine | cytosol_0 | 5.1.1.16 | FNEB6-bin-4.genome.CDS.4276 | -
rxn05252_c0: FACOAL170(ISO) | ATP + CoA + fa11 => PPi + AMP + fa11coa | cytosol_0 | 6.2.1.3 | FNEB6-bin-4.genome.CDS.5124 or FNEB6-bin-4.genome.CDS.3659 or FNEB6-bin-4.genome.CDS.3003 or FNEB6-bin-4.genome.CDS.3645 | -
rxn02362_c0: cyclic 2,3-diphosphoglycerate synthase | ATP + DPG <=> ADP + Phosphate + H+ + cDPG | cytosol_0 | 4.6.1.- | FNEB6-bin-4.genome.CDS.683 | -
rxn01356_c0: 4-Aminobenzoate carboxy-lyase | H+ + ABEE <=> CO2 + Aniline | cytosol_0 | 4.1.1.24 | FNEB6-bin-4.genome.CDS.3862 | -
rxn00731_c0: 2-Aminobenzoate carboxy-lyase | H+ + Anthranilate <=> CO2 + Aniline | cytosol_0 | 4.1.1.24 | FNEB6-bin-4.genome.CDS.3862 | -
rxn05395_c0: 9-methyl-trans-dec-2-enoyl-ACP:NADP+ oxidoreductase (A-specific) | NADPH + H+ + 9-methyl-trans-dec-2-enoyl-ACP => NADP + 9-methyl-decanoyl-ACP | cytosol_0 | 1.3.1.0 | FNEB6-bin-4.genome.CDS.3879 | -
rxn05396_c0: 9-methyl-decanoyl-ACP:malonyl-[acyl-carrier-protein] C-acyltransferase (decarboxylating) | Malonyl-acyl-carrierprotein- + 9-methyl-decanoyl-ACP => CO2 + ACP + 11-methyl-3-oxo-dodecanoyl-ACP | cytosol_0 | 2.3.1.0 | (FNEB6-bin-4.genome.CDS.4882 or FNEB6-bin-4.genome.CDS.4082) and (FNEB6-bin-4.genome.CDS.4084) | -
rxn05397_c0: 11-methyl-3-oxo-dodecanoyl-ACP:NADP+ oxidoreductase | NADPH + H+ + 11-methyl-3-oxo-dodecanoyl-ACP <=> NADP + 11-methyl-3-hydroxy-dodecanoyl-ACP | cytosol_0 | 1.1.1.0 | FNEB6-bin-4.genome.CDS.4557 or FNEB6-bin-4.genome.CDS.3331 or FNEB6-bin-4.genome.CDS.2744 or FNEB6-bin-4.genome.CDS.2798 or FNEB6-bin-4.genome.CDS.4639 or FNEB6-bin-4.genome.CDS.2699 or FNEB6-bin-4.genome.CDS.4521 or FNEB6-bin-4.genome.CDS.3523 or FNEB6-bin-4.genome.CDS.2793 or FNEB6-bin-4.genome.CDS.2974 or FNEB6-bin-4.genome.CDS.3780 or FNEB6-bin-4.genome.CDS.5202 or FNEB6-bin-4.genome.CDS.3859 or FNEB6-bin-4.genome.CDS.2696 | -
rxn08808_c0: Lysophospholipase L1 (2-acylglycerophosphoethanolamine, n-C18:0) (periplasm) | H2O + H+ + L-2-Lysophosphatidylethanolamine => Glycerophosphoethanolamine + ocdca | cytosol_0 | 3.1.1.5 | FNEB6-bin-4.genome.CDS.2760 | -
rxn02199_c0: Acetyl-CoA:chloramphenicol O3-acetyltransferase | Acetyl-CoA + Chloramphenicol <=> CoA + Chloramphenicol 3-acetate | cytosol_0 | 2.3.1.28 | FNEB6-bin-4.genome.CDS.4568 or FNEB6-bin-4.genome.CDS.4227 | -
rxn03002_c0: S-Methyl-3-phospho-1-thio-D-glycerate phosphohydrolase | H2O + S-Methyl-3-phospho-1-thio-D-glycerate <=> Phosphate + H+ + S-Methyl-1-thio-D-glycerate | cytosol_0 | 3.1.3.14 | FNEB6-bin-4.genome.CDS.2856 | -
rxn02391_c0: Lysolecithin 2,3-acylmutase | 3-Lysolecithin <=> 2-Lysolecithin | cytosol_0 | 5.4.1.1 | FNEB6-bin-4.genome.CDS.3207 | -
rxn10309_c0: stearoyl-lipoteichoic acid synthesis (n=24), linked, N-acetylglucosamine substituted | 24 UDP-N-acetylglucosamine + Stearoyllipoteichoic acid (n=24), linked, unsubstituted <=> 24 UDP + Stearoyllipoteichoic acid (n=24), linked, N-acetyl-D-glucosamine | cytosol_0 | 2.7.8.- | FNEB6-bin-4.genome.CDS.4193 | -
rxn05249_c0: FACOAL150(ISO) | ATP + CoA + fa3 => PPi + AMP + fa3coa | cytosol_0 | 6.2.1.3 | FNEB6-bin-4.genome.CDS.3645 or FNEB6-bin-4.genome.CDS.3003 or FNEB6-bin-4.genome.CDS.3659 or FNEB6-bin-4.genome.CDS.5124 | -
rxn01480_c0: 3-Hydroxy-2-methylpropanoate:NAD+ oxidoreductase | NAD + 3-Hydroxyisobutyrate <=> NADH + H+ + 3-Oxo-2-methylpropanoate | cytosol_0 | 1.1.1.31 | ((FNEB6-bin-4.genome.CDS.5242 or FNEB6-bin-4.genome.CDS.5239)) or ((FNEB6-bin-4.genome.CDS.3966)) or ((FNEB6-bin-4.genome.CDS.5239 or FNEB6-bin-4.genome.CDS.5242)) | -
rxn00671_c0: 2-Methyl-3-oxopropanoate:NAD+ oxidoreductase (CoA-propanoylating) | NAD + CoA + 3-Oxo-2-methylpropanoate <=> NADH + CO2 + Propionyl-CoA | cytosol_0 | 1.2.1.27 | FNEB6-bin-4.genome.CDS.4730 | -
rxn01241_c0: Dihydrolipoamide:NAD+ oxidoreductase | NAD + Dihydrolipoamide <=> NADH + H+ + Lipoamide | cytosol_0 | 1.8.1.4 | ((FNEB6-bin-4.genome.CDS.3989)) or ((FNEB6-bin-4.genome.CDS.4927)) | -
rxn10315_c0: isohexadecanoyl-lipoteichoic acid synthesis (n=24), linked, N-acetylglucosamine substituted | 24 UDP-N-acetylglucosamine + Isohexadecanoyllipoteichoic acid (n=24), linked, unsubstituted <=> 24 UDP + Isohexadecanoyllipoteichoic acid (n=24), linked, N-acetyl-D-glucosamine | cytosol_0 | 2.7.8.- | FNEB6-bin-4.genome.CDS.4193 | -
rxn08819_c0: Lysophospholipase L2 (2-acylglycerophosphotidate, n-C14:1) | H2O + 2-tetradec-7-enoyl-sn-glycerol 3-phosphate => 2 H+ + Glycerol-3-phosphate + tetradecenoate | cytosol_0 | 3.1.1.5 | FNEB6-bin-4.genome.CDS.2760 | -
rxn03409_c0: Undecaprenyl-diphospho-N-acetylmuramoyl-(N-acetylglucosamine)- | ATP + NH3 + Undecaprenyl-diphospho-N-acetylmuramoyl--N-acetylglucosamine-L-ala-D-glu-meso-2-6-diaminopimeloyl-D-ala-D-ala => ADP + Phosphate + H+ + Undecaprenyl-diphospho-N-acetylmuramoyl-(N-acetylglucosamine)-L-alanyl-D-glutaminyl-meso-2,6-diaminopimeloyl-D-alanyl-D-alanine | cytosol_0 | 6.3.1.2 | FNEB6-bin-4.genome.CDS.2697 or FNEB6-bin-4.genome.CDS.3996 or FNEB6-bin-4.genome.CDS.3994 | -
rxn05399_c0: 11-methyl-trans-dodec-2-enoyl-ACP:NADP+ oxidoreductase (A-specific) | NADPH + H+ + 11-methyl-trans-dodec-2-enoyl-ACP => NADP + 11-methyl-dodecanoyl-ACP | cytosol_0 | 1.3.1.0 | FNEB6-bin-4.genome.CDS.3879 | -
rxn05400_c0: 11-methyl-dodecanoyl-ACP:malonyl-[acyl-carrier-protein] C-acyltransferase (decarboxylating) | Malonyl-acyl-carrierprotein- + 11-methyl-dodecanoyl-ACP => CO2 + ACP + 13-methyl-3-oxo-tetra-decanoyl-ACP | cytosol_0 | 2.3.1.0 | (FNEB6-bin-4.genome.CDS.4084) and (FNEB6-bin-4.genome.CDS.4082 or FNEB6-bin-4.genome.CDS.4882) | -
rxn05401_c0: 13-methyl-3-oxo-tetra-decanoyl-ACP:NADP+ oxidoreductase | NADPH + H+ + 13-methyl-3-oxo-tetra-decanoyl-ACP <=> NADP + 13-methyl-3-hydroxy-tetra-decanoyl-ACP | cytosol_0 | 1.1.1.0 | FNEB6-bin-4.genome.CDS.3859 or FNEB6-bin-4.genome.CDS.2696 or FNEB6-bin-4.genome.CDS.5202 or FNEB6-bin-4.genome.CDS.3780 or FNEB6-bin-4.genome.CDS.2974 or FNEB6-bin-4.genome.CDS.3523 or FNEB6-bin-4.genome.CDS.2793 or FNEB6-bin-4.genome.CDS.4521 or FNEB6-bin-4.genome.CDS.2699 or FNEB6-bin-4.genome.CDS.4639 or FNEB6-bin-4.genome.CDS.2798 or FNEB6-bin-4.genome.CDS.2744 or FNEB6-bin-4.genome.CDS.3331 or FNEB6-bin-4.genome.CDS.4557 | -
rxn05391_c0: 7-methyl-trans-oct-2-enoyl-ACP:NADP+ oxidoreductase (A-specific) | NADPH + H+ + 7-methyl-trans-oct-2-enoyl-ACP => NADP + 7-methyl-octanoyl-ACP | cytosol_0 | 1.3.1.0 | FNEB6-bin-4.genome.CDS.3879 | -
rxn05392_c0: 7-methyl-octanoyl-ACP:malonyl-[acyl-carrier-protein] C-acyltransferase (decarboxylating) | Malonyl-acyl-carrierprotein- + 7-methyl-octanoyl-ACP => CO2 + ACP + 9-methyl-3-oxo-decanoyl-ACP | cytosol_0 | 2.3.1.0 | (FNEB6-bin-4.genome.CDS.4882 or FNEB6-bin-4.genome.CDS.4082) and (FNEB6-bin-4.genome.CDS.4084) | -
rxn05393_c0: 9-methyl-3-oxo-decanoyl-ACP:NADP+ oxidoreductase | NADPH + H+ + 9-methyl-3-oxo-decanoyl-ACP <=> NADP + 9-methyl-3-hydroxy-decanoyl-ACP | cytosol_0 | 1.1.1.0 | FNEB6-bin-4.genome.CDS.2974 or FNEB6-bin-4.genome.CDS.3780 or FNEB6-bin-4.genome.CDS.5202 or FNEB6-bin-4.genome.CDS.3859 or FNEB6-bin-4.genome.CDS.2696 or FNEB6-bin-4.genome.CDS.2793 or FNEB6-bin-4.genome.CDS.3523 or FNEB6-bin-4.genome.CDS.4639 or FNEB6-bin-4.genome.CDS.2699 or FNEB6-bin-4.genome.CDS.4521 or FNEB6-bin-4.genome.CDS.4557 or FNEB6-bin-4.genome.CDS.3331 or FNEB6-bin-4.genome.CDS.2798 or FNEB6-bin-4.genome.CDS.2744 | -
rxn03931_c0: rxn03931 | H2O + DKDI => H+ + DKH | cytosol_0 | 3.7.1.- | FNEB6-bin-4.genome.CDS.4724 | -
rxn03932_c0: ATP:5-dehydro-2-deoxy-D-gluconate 6-phosphotransferase | ATP + DKH <=> ADP + H+ + DKHP | cytosol_0 | - | (FNEB6-bin-4.genome.CDS.4725) and (FNEB6-bin-4.genome.CDS.4727) | -
rxn05403_c0: 13-methyl-trans-tetra-dec-2-enoyl-ACP:NADP+ oxidoreductase (A-specific) | NADPH + H+ + 13-methyl-trans-tetra-dec-2-enoyl-ACP => NADP + 13-methyl-tetra-decanoyl-ACP | cytosol_0 | 1.3.1.0 | FNEB6-bin-4.genome.CDS.3879 | -
rxn05404_c0: 13-methyl-tetra-decanoyl-ACP:malonyl-[acyl-carrier-protein] C-acyltransferase (decarboxylating) | Malonyl-acyl-carrierprotein- + 13-methyl-tetra-decanoyl-ACP => CO2 + ACP + 15-methyl-3-oxo-hexa-decanoyl-ACP | cytosol_0 | 2.3.1.0 | (FNEB6-bin-4.genome.CDS.4084) and (FNEB6-bin-4.genome.CDS.4082 or FNEB6-bin-4.genome.CDS.4882) | -
rxn05405_c0: 15-methyl-3-oxo-hexa-decanoyl-ACP:NADP+ oxidoreductase | NADPH + H+ + 15-methyl-3-oxo-hexa-decanoyl-ACP <=> NADP + 15-methyl-3-hydroxy-hexa-decanoyl-ACP | cytosol_0 | 1.1.1.0 | FNEB6-bin-4.genome.CDS.3859 or FNEB6-bin-4.genome.CDS.2696 or FNEB6-bin-4.genome.CDS.3780 or FNEB6-bin-4.genome.CDS.5202 or FNEB6-bin-4.genome.CDS.2974 or FNEB6-bin-4.genome.CDS.3523 or FNEB6-bin-4.genome.CDS.2793 or FNEB6-bin-4.genome.CDS.4521 or FNEB6-bin-4.genome.CDS.2699 or FNEB6-bin-4.genome.CDS.4639 or FNEB6-bin-4.genome.CDS.2798 or FNEB6-bin-4.genome.CDS.2744 or FNEB6-bin-4.genome.CDS.3331 or FNEB6-bin-4.genome.CDS.4557 | -
rxn10052_c0: adenylate kinase (Inorganic triphosphate) | AMP + Triphosphate <=> ADP + PPi | cytosol_0 | - | FNEB6-bin-4.genome.CDS.3196 | -
rxn04133_c0: rxn04133 | H2O + 5-Hydroxyisourate => CO2 + H+ + Allantoin | cytosol_0 | - | unknown gene | -
rxn06372_c0: S Adenosyl L methionine unsaturated phospholipid methyltransferase methenylating | S-Adenosyl-L-methionine + Phospholipid olefinic fatty acid <=> S-Adenosyl-homocysteine + H+ + Phospholipid methylene fatty acid | cytosol_0 | 2.1.1.16 | FNEB6-bin-4.genome.CDS.3157 or FNEB6-bin-4.genome.CDS.4564 or FNEB6-bin-4.genome.CDS.1155 | -
rxn01819_c0: Nomega Nomega dimethyl L arginine dimethylamidohydrolase | H2O + NG,NG-Dimethyl-L-arginine => Citrulline + (CH3)2NH | cytosol_0 | 3.5.3.18 | FNEB6-bin-4.genome.CDS.3246 or FNEB6-bin-4.genome.CDS.2813 | -
rxn00231_c0: Acetamide amidohydrolase | H2O + Acetamide => NH3 + Acetate | cytosol_0 | 3.5.1.4 | FNEB6-bin-4.genome.CDS.4458 | -
rxn02862_c0: O3-Acetyl-L-serine acetate-lyase (adding 3,4-dihydroxypyridin-1-yl) | O-Acetyl-L-serine + 3,4-Dihydroxypyridine <=> Acetate + 2 H+ + 3-(3,4-Dihydroxypyridin-1-yl)-L-alanine | cytosol_0 | 2.5.1.52 | FNEB6-bin-4.genome.CDS.4918 | -
rxn10308_c0: myristoyl-lipoteichoic acid synthesis (n=24), linked, N-acetylglucosamine substituted | 24 UDP-N-acetylglucosamine + Myristoyllipoteichoic acid (n=24), linked, unsubstituted <=> 24 UDP + Myristoyllipoteichoic acid (n=24), linked, N-acetyl-D-glucosamine | cytosol_0 | 2.7.8.- | FNEB6-bin-4.genome.CDS.4193 | -
rxn05937_c0: Ferredoxin:NADP+ oxidoreductase | NADP + H+ + Reducedferredoxin <=> NADPH + Oxidizedferredoxin | cytosol_0 | 1.18.1.2 | FNEB6-bin-4.genome.CDS.4709 or FNEB6-bin-4.genome.CDS.3790 | -
rxn01923_c0: 2-Methylpropanoyl-CoA:oxygen 2,3-oxidoreductase | O2 + 2 Isobutyryl-CoA => 2 H2O + 2 Methacrylyl-CoA | cytosol_0 | 1.3.99.2 | FNEB6-bin-4.genome.CDS.4535 | -
rxn10312_c0: isotetradecanoyl-lipoteichoic acid synthesis (n=24), linked, N-acetylglucosamine substituted | 24 UDP-N-acetylglucosamine + Isotetradecanoyllipoteichoic acid (n=24), linked, unsubstituted <=> 24 UDP + Isotetradecanoyllipoteichoic acid (n=24), linked, N-acetyl-D-glucosamine | cytosol_0 | 2.7.8.- | FNEB6-bin-4.genome.CDS.4193 | -
rxn10211_c0: palmitoyl-1-acylglycerol-3-phosphate O-acyltransferase | Palmitoyl-CoA + 1-hexadecanoyl-sn-glycerol 3-phosphate => CoA + 1,2-dihexadecanoyl-sn-glycerol 3-phosphate | cytosol_0 | 2.3.1.51 | FNEB6-bin-4.genome.CDS.5126 or FNEB6-bin-4.genome.CDS.5115 or FNEB6-bin-4.genome.CDS.4485 | -
rxn11663_c0: 4-(phosphonooxy)threonine:NAD oxidoreductase | NAD + 4-(Phosphonooxy)-threonine <=> NADH + CO2 + 3-Amino-2-oxopropyl phosphate | cytosol_0 | 1.1.1.262 | FNEB6-bin-4.genome.CDS.3586 | -
rxn00730_c0: Malonyl-CoA:anthranilate N-malonyltransferase | Malonyl-CoA + Anthranilate <=> CoA + N-Malonylanthranilate | cytosol_0 | 2.3.1.113 | FNEB6-bin-4.genome.CDS.4665 | -
rxn00953_c0: L-Serine hydro-lyase (adding homocysteine) | L-Serine + Homocysteine <=> H2O + Cystathionine | cytosol_0 | 4.2.1.22 | ((FNEB6-bin-4.genome.CDS.3744)) or ((FNEB6-bin-4.genome.CDS.3744)) | -
rxn00950_c0: Cystathionine L-homocysteine-lyase (deaminating) | H2O + Cystathionine => NH3 + Pyruvate + Homocysteine | cytosol_0 | 4.4.1.8 | FNEB6-bin-4.genome.CDS.5016 | -
rxn05733_c0: O3 acetyl L serine thiosulfate 2 amino 2 carboxyethyltransferase reducing L cysteine forming | H2S2O3 + O-Acetyl-L-serine + trdrd => Acetate + H+ + Sulfite + L-Cysteine + trdox | cytosol_0 | 2.5.1.47, 2.5.1.49 | FNEB6-bin-4.genome.CDS.3057 | -
rxn07438_c0: peptide-methionine:thioredoxin-disulfide S-oxidoreductase | H2O + trdox + Peptide-L-methionine <=> trdrd + Peptide-L-methionine (R)-S-oxide | cytosol_0 | 1.8.4.12 | FNEB6-bin-4.genome.CDS.3363 | -
rxn09296_c0: hydrogen peroxide reductase (thioredoxin) | H2O2 + trdrd => 2 H2O + trdox | cytosol_0 | 1.11.1.- | FNEB6-bin-4.genome.CDS.3317 or FNEB6-bin-4.genome.CDS.2910 | -
rxn06672_c0: biotin-carboxyl-carrier-protein:carbon-dioxide ligase (ADP-forming) | ATP + H2CO3 + Holo-[carboxylase] <=> ADP + Phosphate + H+ + Carboxybiotin-carboxyl-carrier protein | cytosol_0 | 6.3.4.14 | (FNEB6-bin-4.genome.CDS.4926) and (FNEB6-bin-4.genome.CDS.4926) | -
rxn06673_c0: Acetyl-CoA:carbon-dioxide ligase (ADP-forming) | Acetyl-CoA + Carboxybiotin-carboxyl-carrier protein => Malonyl-CoA + Holo-[carboxylase] | cytosol_0 | 6.4.1.2 | (FNEB6-bin-4.genome.CDS.4921) and (FNEB6-bin-4.genome.CDS.4921) | -
rxn08971_c0: NADH dehydrogenase (menaquinone-8 & 0 protons) | NADH + H+ + Menaquinone 8 => NAD + Menaquinol 8 | cytosol_0 | 1.6.5.3 | FNEB6-bin-4.genome.CDS.4766 | -
rxn08527_c0: fumarate reductase | Fumarate + Menaquinol 8 <=> Succinate + Menaquinone 8 | cytosol_0 | 1.3.99.1 | ((FNEB6-bin-4.genome.CDS.4945)) or ((FNEB6-bin-4.genome.CDS.4944) and (FNEB6-bin-4.genome.CDS.4943)) or ((FNEB6-bin-4.genome.CDS.4946) and (FNEB6-bin-4.genome.CDS.4945)) | -
rxn08528_c0: fumarate reductase | Fumarate + 2-Demethylmenaquinol 8 <=> Succinate + 2-Demethylmenaquinone 8 | cytosol_0 | 1.3.99.1 | ((FNEB6-bin-4.genome.CDS.4945)) or ((FNEB6-bin-4.genome.CDS.4943) and (FNEB6-bin-4.genome.CDS.4944)) or ((FNEB6-bin-4.genome.CDS.4946) and (FNEB6-bin-4.genome.CDS.4945)) | -
rxn08976_c0: quinone reductase | NADH + H+ + 2-Demethylmenaquinone 8 => NAD + 2-Demethylmenaquinol 8 | cytosol_0 | 1.6.5.2, 1.6.5.3 | FNEB6-bin-4.genome.CDS.4766 | -
rxn08336_c0: dihydroorotic acid (menaquinone-8) | S-Dihydroorotate + Menaquinone 8 => Orotate + Menaquinol 8 | cytosol_0 | 1.3.3.1 | FNEB6-bin-4.genome.CDS.5155 | -
rxn08901_c0: Malate dehydrogenase (menaquinone 8 as acceptor) | L-Malate + Menaquinone 8 => Oxaloacetate + Menaquinol 8 | cytosol_0 | 1.1.99.16 | FNEB6-bin-4.genome.CDS.4971 | -
rxn08793_c0: L-Lactate dehydrogenase (menaquinone) | L-Lactate + Menaquinone 8 => Pyruvate + Menaquinol 8 | cytosol_0 | 1.1.2.3 | FNEB6-bin-4.genome.CDS.4273 or FNEB6-bin-4.genome.CDS.4543 | -